# Inositol phosphate metabolism - Pseudomonas sp. Os17
KEGG pathway psos00562
Organism: Pseudomonas sp. Os17 (Prokaryotes > Bacteria > other Gammaproteobacteria > Pseudomonas)
Derived from the reference map by orthology, which does not show that the pathway is active here.
Class: Metabolism > Carbohydrate metabolism

## Reactions
- 1D-myo-Inositol 3-phosphate => myo-Inositol. 1D-myo-Inositol 3-phosphate + H2O <=> myo-Inositol + Orthophosphate (R01187, EC 3.1.3.25). Catalysed by myo-inositol-1(or 4)-monophosphatase: POS17_4948.
- Inositol 1-phosphate => myo-Inositol. Inositol 1-phosphate + H2O <=> myo-Inositol + Orthophosphate (R01185, EC 3.1.3.25). Catalysed by myo-inositol-1(or 4)-monophosphatase: POS17_4948.
- myo-Inositol <=> 2,4,6/3,5-Pentahydroxycyclohexanone. myo-Inositol + NAD+ <=> 2,4,6/3,5-Pentahydroxycyclohexanone + NADH + H+ (R01183, EC 1.1.1.18). Catalysed by myo-inositol 2-dehydrogenase / D-chiro-inositol 1-dehydrogenase: iolG (POS17_2596).
- 2,4,6/3,5-Pentahydroxycyclohexanone <=> 3D-3,5/4-Trihydroxycyclohexane-1,2-dione. 2,4,6/3,5-Pentahydroxycyclohexanone <=> 3D-3,5/4-Trihydroxycyclohexane-1,2-dione + H2O (R02782, EC 4.2.1.44). Catalysed by inosose dehydratase: POS17_2591.
- 3D-3,5/4-Trihydroxycyclohexane-1,2-dione => 5-Deoxy-D-glucuronate. 3D-3,5/4-Trihydroxycyclohexane-1,2-dione + H2O <=> 5-Deoxy-D-glucuronate (R08603, EC 3.7.1.22). Catalysed by 3D-(3,5/4)-trihydroxycyclohexane-1,2-dione acylhydrolase (decyclizing): POS17_2595.
- 5-Deoxy-D-glucuronate <=> 2-Deoxy-5-keto-D-gluconic acid (R08503, EC 5.3.1.30). Catalysed by 5-deoxy-glucuronate isomerase: POS17_2592.
- 2-Deoxy-5-keto-D-gluconic acid => 2-Deoxy-5-keto-D-gluconic acid 6-phosphate. 2-Deoxy-5-keto-D-gluconic acid + ATP <=> 2-Deoxy-5-keto-D-gluconic acid 6-phosphate + ADP (R05661, EC 2.7.1.92). Catalysed by 5-dehydro-2-deoxygluconokinase: POS17_2590.
- 3-Oxopropanoate => Acetyl-CoA. 3-Oxopropanoate + CoA + NAD+ <=> Acetyl-CoA + CO2 + NADH + H+ (R00705, EC 1.2.1.18, 1.2.1.27). Catalysed by malonate-semialdehyde dehydrogenase (acetylating) / methylmalonate-semialdehyde dehydrogenase: POS17_2593, mmsA2 (POS17_0727), mmsA (POS17_0736).
- 3-Oxopropanoate => Acetyl-CoA. 3-Oxopropanoate + CoA + NADP+ <=> Acetyl-CoA + CO2 + NADPH + H+ (R00706, EC 1.2.1.18). Catalysed by malonate-semialdehyde dehydrogenase (acetylating) / methylmalonate-semialdehyde dehydrogenase: POS17_2593, mmsA2, mmsA.
- Glycerone phosphate => D-Glyceraldehyde 3-phosphate. D-Glyceraldehyde 3-phosphate <=> Glycerone phosphate (R01015, EC 5.3.1.1). Catalysed by triosephosphate isomerase (TIM): tpiA (POS17_0840).
- myo-Inositol 4-phosphate => myo-Inositol. myo-Inositol 4-phosphate + H2O <=> myo-Inositol + Orthophosphate (R01186, EC 3.1.3.25). Catalysed by myo-inositol-1(or 4)-monophosphatase: POS17_4948.
- Phytic acid => D-myo-Inositol 1,2,4,5,6-pentakisphosphate. Phytic acid + H2O <=> D-myo-Inositol 1,2,4,5,6-pentakisphosphate + Orthophosphate (R03371, EC 3.1.3.8). Catalysed by 3-phytase: POS17_3871.
- 1D-chiro-Inositol <=> 1-Keto-D-chiro-inositol. 1D-chiro-Inositol + NAD+ <=> 1-Keto-D-chiro-inositol + NADH + H+ (R09951, EC 1.1.1.369). Catalysed by myo-inositol 2-dehydrogenase / D-chiro-inositol 1-dehydrogenase: iolG.
- 1-Keto-D-chiro-inositol <=> 2,4,6/3,5-Pentahydroxycyclohexanone (R09952, EC 5.3.99.11). Catalysed by 2-keto-myo-inositol isomerase: POS17_2594.
